Aminoacyl-tRNA biosynthesis in Propionibacterium acnes TypeIA2 P.acn31
Subsystem of Path2Models BMID000000142007, a genome-scale metabolic model of Propionibacterium acnes TypeIA2 P.acn31. It holds 26 reactions and 51 genes.
The model assigns no subsystems; reactions are grouped by the KEGG pathway of their KEGG reaction, so a group may be only a fragment of its pathway. Arrows are two-way because the pipeline did not curate directions.

1. 10-Formyltetrahydrofolate:L-methionyl-tRNA N-formyltransferase (MNXR55425_i), EC 2.1.2.9
   (6S)-5,6,7,8-tetrahydrofolate + N-formylmethionyl-tRNA(fMet) <-> 10-formyltetrahydrofolate(2-) + Met-tRNA(Met)  (intracellular)
   Genes: TIA2EST36_05915

2. L-Methionine:tRNAMet ligase (AMP-forming) (MNXR48613_i), EC 6.1.1.10
   H(+) + diphosphate(3-) + AMP + Met-tRNA(Met) <-> ATP + L-methionine zwitterion + tRNA(Met)  (intracellular)
   Genes: TIA2EST36_08470 or MetaCyc_GJUU_1690_MONOMER

3. L-Cysteine:tRNA(Cys) ligase (AMP-forming) (MNXR55176_i), EC 6.1.1.16
   H(+) + ATP + L-cysteine zwitterion + tRNA(Cys) <-> diphosphate(3-) + AMP + L-cysteinyl-tRNA(Cys)  (intracellular)
   Genes: TIA2EST36_01875 or MetaCyc_GJUU_367_MONOMER

4. L-glutamate:tRNA(Glu) ligase (AMP-forming) (MNXR48752_i), EC 6.1.1.17, 6.1.1.24
   ATP + L-glutamate + tRNA(Glu) <-> diphosphate(3-) + AMP + L-glutamyl-tRNA(Glu)  (intracellular)
   Genes: TIA2EST36_06880 or TIA2EST36_09125 or MetaCyc_GJUU_1373_MONOMER or MetaCyc_GJUU_1821_MONOMER

5. Glu-tRNA(Gln):L-glutamine amido-ligase(ADP-forming) (MNXR59559_i), EC 6.3.5.7
   H2O + ATP + L-glutamine zwitterion + L-glutamyl-tRNA(Glu) <-> 2 H(+) + ADP + L-glutamate + Gln-tRNA(Gln) + phosphate  (intracellular)
   Genes: TIA2EST36_05545 or TIA2EST36_05550 or TIA2EST36_05555 or MetaCyc_GJUU_1104_MONOMER or MetaCyc_GJUU_1105_MONOMER or MetaCyc_GJUU_1106_MONOMER

6. L-Glutamine:tRNA(Gln) ligase (AMP-forming) (MNXR35885_i), EC 6.1.1.18
   H(+) + diphosphate(3-) + AMP + Gln-tRNA(Gln) <-> ATP + L-glutamine zwitterion + tRNA(Gln)  (intracellular)
   Genes: TIA2EST36_09130 or MetaCyc_GJUU_1822_MONOMER

7. Asp-tRNA(Asn):L-glutamine amido-ligase (ADP-forming) (MNXR36000_i), EC 6.3.5.6
   H2O + ATP + L-glutamine zwitterion + L-aspartyl-tRNA(Asn) <-> 2 H(+) + ADP + L-glutamate + Asn-tRNA(Asn) + phosphate  (intracellular)
   Genes: TIA2EST36_05545 or TIA2EST36_05550 or TIA2EST36_05555 or MetaCyc_GJUU_1104_MONOMER

8. L-Asparagine:tRNA(Asn) ligase (AMP-forming) (MNXR48605_i), EC 6.1.1.22
   H(+) + diphosphate(3-) + AMP + Asn-tRNA(Asn) <-> L-asparagine zwitterion + ATP + tRNA(Asn)  (intracellular)

9. L-Aspartate:tRNAAsp ligase (AMP-forming) (MNXR48604_i), EC 6.1.1.-, 6.1.1.23
   ATP + L-aspartate(1-) + tRNA(Asn) <-> diphosphate(3-) + AMP + L-aspartyl-tRNA(Asn)  (intracellular)
   Genes: MetaCyc_GJUU_1155_MONOMER

10. L-Aspartate:tRNA(Asp) ligase (AMP-forming) (MNXR55086_i), EC 6.1.1.12, 6.1.1.23
   ATP + L-aspartate(1-) + tRNA(Asp) <-> diphosphate(3-) + AMP + L-aspartyl-tRNA(Asn)  (intracellular)
   Genes: TIA2EST36_05810 or MetaCyc_GJUU_1155_MONOMER

11. L-Isoleucine:tRNA(Ile) ligase (AMP-forming) (MNXR48610_i), EC 6.1.1.5
   H(+) + diphosphate(3-) + AMP + L-isoleucyl-tRNA(Ile) <-> L-isoleucine zwitterion + ATP + tRNA(Ile)  (intracellular)
   Genes: TIA2EST36_01110 or MetaCyc_GJUU_215_MONOMER

12. L-Histidine:tRNA(His) ligase (AMP-forming) (MNXR48609_i), EC 6.1.1.21
   H(+) + diphosphate(3-) + AMP + L-histidyl-tRNA(His) <-> L-histidine zwitterion + ATP + tRNA(His)  (intracellular)
   Genes: TIA2EST36_05780 or MetaCyc_GJUU_1149_MONOMER

13. L-Phenylalanine:tRNA(Ala) ligase (AMP-forming) (MNXR48614_i), EC 6.1.1.20
   H(+) + diphosphate(3-) + AMP + L-phenylalanyl-tRNA(Phe) <-> ATP + tRNA(Phe) + L-phenylalanine  (intracellular)
   Genes: TIA2EST36_07000 or TIA2EST36_07005 or MetaCyc_GJUU_1400_MONOMER or MetaCyc_GJUU_1401_MONOMER

14. L-Arginine:tRNA(Arg) ligase (AMP-forming) (MNXR48603_i), EC 6.1.1.19
   2 H(+) + diphosphate(3-) + AMP + Arg-tRNA(Arg) <-> ATP + L-argininium(1+) + tRNA(Arg)  (intracellular)
   Genes: TIA2EST36_10360 or MetaCyc_GJUU_2065_MONOMER

15. glycine:tRNA(Gly) ligase (AMP-forming) (MNXR48608_i), EC 6.1.1.14
   H(+) + diphosphate(3-) + AMP + glycyl-tRNA(Gly) <-> glycine + ATP + tRNA(Gly)  (intracellular)
   Genes: TIA2EST36_04685 or MetaCyc_GJUU_928_MONOMER

16. L-Serine:tRNA(Ser) ligase (AMP-forming) (MNXR48615_i), EC 6.1.1.11
   H(+) + diphosphate(3-) + AMP + L-seryl-tRNA(Ser) <-> ATP + L-serine + tRNA(Ser)  (intracellular)
   Genes: TIA2EST36_10840 or MetaCyc_GJUU_2165_MONOMER

17. L-serine:tRNASec ligase (AMP-forming) (MNXR60695_i), EC 6.1.1.11
   H(+) + ATP + L-serine + tRNA(Sec) <-> diphosphate(3-) + AMP + L-seryl-tRNA(Sec)  (intracellular)
   Genes: TIA2EST36_10840 or MetaCyc_GJUU_2165_MONOMER

18. L-Valine:tRNAVal ligase (AMP-forming) (MNXR50045_i), EC 6.1.1.9
   H(+) + diphosphate(3-) + AMP + L-valyl-tRNA(Val) <-> L-valine zwitterion + ATP + tRNA(Val)  (intracellular)
   Genes: TIA2EST36_07840 or MetaCyc_GJUU_1561_MONOMER

19. L-Alanine:tRNA(Ala) ligase (AMP-forming) (MNXR39686_i), EC 6.1.1.7
   H(+) + diphosphate(3-) + AMP + Ala-tRNA(Ala) <-> ATP + L-alanine zwitterion + tRNA(Ala)  (intracellular)
   Genes: TIA2EST36_05825 or MetaCyc_GJUU_1158_MONOMER

20. L-Lysine:tRNALys ligase (AMP-forming) (MNXR55679_i), EC 6.1.1.6
   H(+) + ATP + L-lysinium(1+) + MNXM95609 <-> diphosphate(3-) + AMP + L-lysyl-tRNA(Lys)  (intracellular)
   Genes: TIA2EST36_00920 or TIA2EST36_07920 or MetaCyc_GJUU_180_MONOMER or MetaCyc_GJUU_1579_MONOMER

21. L-Leucine:tRNA(Leu) ligase (AMP-forming) (MNXR48611_i), EC 6.1.1.4
   H(+) + diphosphate(3-) + AMP + Leu-tRNA(Leu) <-> L-leucine zwitterion + ATP + tRNA(Leu)  (intracellular)
   Genes: TIA2EST36_04415 or MetaCyc_GJUU_874_MONOMER

22. L-Threonine:tRNA(Thr) ligase (AMP-forming) (MNXR48616_i), EC 6.1.1.3
   H(+) + diphosphate(3-) + AMP + L-threonyl-tRNA(Thr) <-> L-threonine zwitterion + ATP + tRNA(Thr)  (intracellular)
   Genes: TIA2EST36_05320 or MetaCyc_GJUU_1059_MONOMER

23. L-Tryptophan -tRNA(Trp) ligase (AMP-forming) (MNXR48617_i), EC 6.1.1.2
   H(+) + diphosphate(3-) + AMP + L-tryptophyl-tRNA(Trp) <-> ATP + tRNA(Trp) + L-tryptophan zwitterion  (intracellular)
   Genes: TIA2EST36_06580 or MetaCyc_GJUU_1312_MONOMER

24. L-Tyrosine:tRNA(Tyr) ligase (AMP-forming) (MNXR39679_i), EC 6.1.1.1
   H(+) + diphosphate(3-) + AMP + L-tyrosyl-tRNA(Tyr) <-> ATP + L-tyrosine zwitterion + tRNA(Tyr)  (intracellular)
   Genes: TIA2EST36_06980 or MetaCyc_GJUU_1396_MONOMER

25. L-proline:tRNA(Pro) ligase (AMP-forming) (MNXR39691_i), EC 6.1.1.15
   H(+) + diphosphate(3-) + AMP + L-prolyl-tRNA(Pro) <-> L-proline + ATP + tRNA(Pro)  (intracellular)
   Genes: TIA2EST36_07500 or MetaCyc_GJUU_1497_MONOMER

26. L-Glutamate:tRNA(Gln) ligase (AMP-forming) (MNXR59509_i), EC 6.1.1.24
   H(+) + ATP + tRNA(Gln) + L-glutamate <-> diphosphate(3-) + AMP + L-glutamyl-tRNA(Glu)  (intracellular)
   Genes: MetaCyc_GJUU_1821_MONOMER

Genes: TIA2EST36_05915, TIA2EST36_06880, TIA2EST36_09125, MetaCyc_GJUU_1373_MONOMER, MetaCyc_GJUU_1821_MONOMER, TIA2EST36_01110, MetaCyc_GJUU_215_MONOMER, TIA2EST36_05780, MetaCyc_GJUU_1149_MONOMER, TIA2EST36_07000, TIA2EST36_07005, MetaCyc_GJUU_1400_MONOMER, MetaCyc_GJUU_1401_MONOMER, TIA2EST36_10360, MetaCyc_GJUU_2065_MONOMER, TIA2EST36_09130, MetaCyc_GJUU_1822_MONOMER, TIA2EST36_01875, MetaCyc_GJUU_367_MONOMER, TIA2EST36_04685, MetaCyc_GJUU_928_MONOMER, TIA2EST36_05810, MetaCyc_GJUU_1155_MONOMER, TIA2EST36_10840, MetaCyc_GJUU_2165_MONOMER, TIA2EST36_08470, MetaCyc_GJUU_1690_MONOMER, TIA2EST36_07840, MetaCyc_GJUU_1561_MONOMER, TIA2EST36_05825, MetaCyc_GJUU_1158_MONOMER, TIA2EST36_00920, TIA2EST36_07920, MetaCyc_GJUU_180_MONOMER, MetaCyc_GJUU_1579_MONOMER, TIA2EST36_04415, MetaCyc_GJUU_874_MONOMER, TIA2EST36_05320, MetaCyc_GJUU_1059_MONOMER, TIA2EST36_06580, MetaCyc_GJUU_1312_MONOMER, TIA2EST36_06980, MetaCyc_GJUU_1396_MONOMER, TIA2EST36_07500, MetaCyc_GJUU_1497_MONOMER, TIA2EST36_05545, TIA2EST36_05550, TIA2EST36_05555, MetaCyc_GJUU_1104_MONOMER, MetaCyc_GJUU_1105_MONOMER, MetaCyc_GJUU_1106_MONOMER